One subsystem of AGORA2 Salmonella enterica subsp enterica serovar 4512i str CVM23701, a genome-scale metabolic model of Salmonella enterica subsp enterica serovar 4512i str CVM23701, version 2.01: 17 reactions and 22 genes.

- H2O + 1-phosphatidyl-1D-myo-inositol 3,4-bisphosphate(5-) => 1-phosphatidyl-1D-myo-inositol 3-phosphate(3-) + phosphate in the cytosol. 1-Phosphatidyl-1D-Myo-Inositol-3, 4-Bisphosphate 4-Phosphohydrolase (EC 3.1.3.66), encoded by SE451236_RS05065.
- H2O + 1-phosphatidyl-1D-myo-inositol 3,4-bisphosphate(5-) => 1-phosphatidyl-1D-myo-inositol 4-phosphate(3-) + phosphate in the cytosol. Phosphatidylinositol-3, 4, 5-Trisphosphate 3-Phosphatase (EC 3.1.3.67), encoded by WP_000106848.1.
- ATP + 1-phosphatidyl-1D-myo-inositol 4-phosphate(3-) <=> ADP + H+ + phosphatidylinositol 4,5-bisphosphate in the cytosol. ATP:1-phosphatidyl-1D-myo-inositol-4-phosphate 5-phosphotransferase, encoded by WP_000983569.1 or WP_000818621.1.
- H2O + 1-phosphatidyl-1D-myo-inositol 3,4,5-trisphosphate(7-) <=> phosphatidylinositol 4,5-bisphosphate + phosphate in the cytosol. Phosphatidylinositol-3,4,5-trisphosphate 3-phosphohydrolase, encoded by WP_000948794.1.
- H2O + 1D-myo-Inositol 1,3-bisphosphate => 1D-myo-inositol 1-phosphate(2-) + phosphate in the cytosol. Inositol-1, 3-Bisphosphate 3-Phosphatase (EC 3.1.3.64), encoded by WP_000106848.1.
- H2O + 1D-myo-inositol 1-phosphate(2-) => myo-inositol + phosphate in the cytosol. Myo-Inositol 1-Phosphatase (EC 3.1.3.25), encoded by SE451236_RS19110.
- myo-inositol + NAD+ => 2-Inosose + H+ + NADH in the cytosol. inositol 2 dehydrogenase (EC 1.1.1.18), encoded by WP_000172704.1 or WP_000736098.1.
- 2-Inosose => D-2,3-Diketo 4-deoxy-epi-inositol + H2O in the cytosol. 2-Inosose dehydratase (EC 4.2.1.44), encoded by SE451236_RS05170.
- D-2,3-Diketo 4-deoxy-epi-inositol + H2O => 2-deoxy-5-keto-D-gluconic acid + H+ in the cytosol. D-2,3-Diketo 4-deoxy-epi-inositol dehydratase (EC 3.7.1), encoded by SE451236_RS05200.
- 5-Deoxy glucuronic acid <=> 2-deoxy-5-keto-D-gluconic acid in the cytosol. 5-deoxy-glucuronate isomerase (EC 5.3.1.-) (EC 5.3.1.30), encoded by SE451236_RS05155 or WP_000002010.1.
- ATP + 2-deoxy-5-keto-D-gluconic acid => ADP + 6-phosphonato-5-dehydro-2-deoxy-D-gluconate(3-) + H+ in the cytosol. 2-Deoxy-5-Keto-D-gluconate kinase (EC 2.7.1.92), encoded by (WP_000002010.1 or SE451236_RS05155) and SE451236_RS05195.
- D-2,3-Diketo 4-deoxy-epi-inositol + H2O => 5-Deoxy glucuronic acid + H+ in the cytosol. D-2,3-Dikety 4-deoxy-epi-inisitol dehydratase (EC 3.7.1.22), encoded by SE451236_RS05200 or (WP_001098914.1 or SE451236_RS16500).
- ATP + 1D-myo-inositol 1,4,5-trisphosphate(6-) => ADP + H+ + 1D-myo-inositol 1,3,4,5-tetrakisphosphate(8-) in the cytosol. Inositol-1, 4, 5-Trisphosphate 3-Kinase, encoded by WP_000561681.1 or SE451236_RS10850.
- H2O + 1D-myo-Inositol 3,4-bisphosphate => 1D-myo-inositol 3-phosphate(2-) + phosphate in the cytosol. Inositol-3, 4-Bisphosphate 4-Phosphatase (EC 3.1.3.66), encoded by SE451236_RS05065.
- H2O + 1D-myo-inositol 3-phosphate(2-) => myo-inositol + phosphate in the cytosol. Myo-Inositol 3-Phosphatase (EC 3.1.3.25), encoded by SE451236_RS19110.
- H2O + 1D-myo-inositol 4-phosphate(2-) => myo-inositol + phosphate in the cytosol. Myo-Inositol 4-Phosphatase (EC 3.1.3.25), encoded by SE451236_RS19110.
- H2O + myo-inositol hexakisphosphate(12-) <=> myo-inositol 1,3,4,5,6-pentakisphosphate(10-) + phosphate in the cytosol. myo-Inositol-hexakisphosphate 6-phosphohydrolase, encoded by SE451236_RS23755 or SE451236_RS05945 or WP_000022915.1 or SE451236_RS17345 or WP_001132983.1.

Genes: SE451236_RS05170, SE451236_RS05155, WP_000002010.1, SE451236_RS05195, SE451236_RS05200, WP_001098914.1, SE451236_RS16500, SE451236_RS05065, WP_000106848.1, WP_000172704.1, WP_000736098.1, WP_000561681.1, SE451236_RS10850, SE451236_RS19110, SE451236_RS23755, SE451236_RS05945, WP_000022915.1, SE451236_RS17345, WP_001132983.1, WP_000948794.1, WP_000983569.1, WP_000818621.1

Subsystem: Inositol phosphate metabolism